Triacylglycerol Degradation TG(18:1(9Z)/18:0/20:0) (SMP0012775, PW013638)

Organism: Arabidopsis thaliana
Category: Metabolite Pathway / Metabolic

Steps:
1. TG(18:1(9Z)/18:0/20:0) + Water => DG(18:1(9Z)/18:0/0:0) + Arachidic acid + Hydrogen Ion; enzyme: triacylglycerol lipase (SDP1); EC 3.1.1.3
2. DG(18:1(9Z)/18:0/0:0) + Water => Oleic acid + Hydrogen Ion + MG(0:0/18:0/0:0); enzyme: diglyceride lipase (?); EC 3.1.1.34/3.1.1.79
3. MG(0:0/18:0/0:0) => MG(18:0/0:0/0:0); spontaneous
4. Water + MG(18:0/0:0/0:0) => Glycerol + Stearic acid + Hydrogen Ion; enzyme: acylhydrolase (DSEL); EC 3.1.1.23
5. Glycerol + Adenosine triphosphate <=> Adenosine diphosphate + Hydrogen Ion + Glycerol 3-phosphate; enzyme: glycerol kinase (NHO1); EC 2.7.1.30
6. Transport: Glycerol 3-phosphate [Cytosol] => Glycerol 3-phosphate [Mitochondrial Inner Membrane]; transporter: glycerol 3-phosphate transporter (?)
7. Glycerol 3-phosphate + an electron-transfer quinone => Glycerone phosphate + electron-transfer quinol; enzyme: glycerol-3-phosphate dehydrogenase (SDP6); EC 1.1.5.3

Linked pathways:
diacylglycerol and triacylglycerol biosynthesis via TG(18:1(9Z)/18:0/20:0)

Proteins:
glycerol kinase (NHO1, Q9M8L4); acylhydrolase (DSEL, O49523); glycerol 3-phosphate transporter (?, Z0Z000); glycerol-3-phosphate dehydrogenase (SDP6, Q9SS48); diglyceride lipase (?, Z0Z000); triacylglycerol lipase (SDP1, Q9LZA6)

Metabolites:
Adenosine diphosphate; Adenosine triphosphate; Arachidic acid; DG(18:1(9Z)/18:0/0:0); Glycerol; Glycerol 3-phosphate; Glycerone phosphate; Hydrogen Ion; MG(0:0/18:0/0:0); MG(18:0/0:0/0:0); Oleic acid; Stearic acid; TG(18:1(9Z)/18:0/20:0); Water; an electron-transfer quinone; electron-transfer quinol

Description:
In higher plants, the primary seed storage reserve is triacylglycerol rather than carbohydrates. Thus, triacylglycerol degradation is an important pathway from which plants obtain energy for growth. First, triacylglycerol lipase, an enzyme localized to the oil body (storage vacuole) membrane, catalyzes the conversion of a triglyceride into a 1,2-diglyceride. Second, the predicted enzyme diglyceride lipase (coloured orange in the image) is theorized to catalyze the conversion of a 1,2-diglyceride iinto a 2-acylglycerol. Third, a 2-acylglycerol is spontaneously converted into a 1-monoglyceride. Fourth, acylhydrolase catalyzes the conversion of a 1-monoglyceride into glycerol. Fifth, glycerol kinase catalyzes the conversion of glycerol into glycerol 3-phosphate. Sixth, glycerol-3-phosphate dehydrogenase (coloured dark green in the image), localized to the mitochondrial inner membrane, catalyzes the conversion of glycerol 3-phosphate into glycerone phosphate.

References:
PMID 22303259, PMID 21477884, PMID 14756771, PMID 12586344, PMID 11130712, PMID 27862469, PMID 11130713